One subsystem of AGORA 1.03 Anaerococcus prevotii DSM 20548, a genome-scale metabolic model of Anaerococcus prevotii DSM 20548: 8 reactions and 6 genes.

1. Phosphoacetylglucosamine Mutase, EC 5.4.2.3
   N-acetyl-D-glucosamine 6-phosphate(2-) <-> N-Acetyl-D-glucosamine 1-phosphate  (cytosol)
   Genes: g.2043.peg.46

2. UDP-N-Acetylglucosamine Diphosphorylase, EC 2.7.7.23
   N-Acetyl-D-glucosamine 1-phosphate + H+ + UTP -> Diphosphate + UDP-N-acetyl-alpha-D-glucosamine(2-)  (cytosol)
   Genes: 525919.4.peg.909

3. UDP-N-acetylglucosamine 2-epimerase, EC 5.1.3.14
   UDP-N-acetyl-alpha-D-glucosamine(2-) <-> UDP-N-acetyl-D-mannosamine  (cytosol)
   Genes: unknown gene

4. beta-1,4-N-acetylmannosaminyltransferase
   UDP-N-acetyl-D-mannosamine + Undecaprenyl diphospho N-acetyl-glucosamine <-> N-Acetyl-beta-D-mannosaminyl-1,4-N-acetyl-D- glucosaminyldiphosphoundecaprenol + H+ + UDP  (cytosol)
   Genes: unknown gene

5. UDP-N-Acetylglucosamine 4-Epimerase, EC 5.1.3.2, 5.1.3.7
   UDP-N-acetyl-alpha-D-glucosamine(2-) <-> UDP-N-acetyl-D-galactosamine(2-)  (cytosol)
   Genes: g.2043.peg.98

6. UDP-N-acetylglucosamine 1-carboxyvinyltransferase (EC 2.5.1.7)
   Phosphoenolpyruvate + UDP-N-acetyl-alpha-D-glucosamine(2-) <-> phosphate + UDP-N-acetyl-3-O-(1-carboxyvinyl)-D-glucosamine  (cytosol)
   Genes: g.2043.peg.1716

7. Glucosamine-6-Phosphate Deaminase, EC 3.5.99.6
   D-Glucosamine 6-phosphate + H2O -> D-Fructose 6-phosphate + Ammonium  (cytosol)
   Genes: g.2043.peg.997

8. Glutamine-Fructose-6-Phosphate Transaminase, EC 2.6.1.16
   D-Fructose 6-phosphate + L-glutamine -> D-Glucosamine 6-phosphate + L-glutamate(1-)  (cytosol)
   Genes: 525919.4.peg.193

Subsystem: Aminosugar metabolism